Pyrimidine metabolism in an organism or community that the file does not name
Subsystem of iMF721 (SophiaSantos/DesignOptimizationMicrobialCommunities), a genome-scale metabolic model of an organism or community that the file does not name. It holds 50 reactions.
The model file names no subsystems; reactions are grouped by the subsystem or pathway that their identifiers have in BiGG, VMH, KEGG or MetaCyc, so a group may be only a fragment of its pathway.

1. Orotidine-5'-phosphate carboxy-lyase (rxn00710), EC 4.1.1.23
   Orotidylic acid + H+ => UMP_C9H12N2O9P + CO2_CO2  (cytosol)

2. UMP:pyrophosphate phosphoribosyltransferase (rxn00711), EC 2.4.2.9
   PPi_H2O7P2 + UMP_C9H12N2O9P <=> Uracil + PRPP_C5H10O14P3  (cytosol)

3. Orotidine-5'-phosphate:pyrophosphate phosphoribosyltransferase (rxn01362), EC 2.4.2.10
   PPi_H2O7P2 + Orotidylic acid <=> Orotate_C5H3N2O4 + PRPP_C5H10O14P3  (cytosol)

4. Uracil hydro-lyase (adding D-ribose 5-phosphate) (rxn00776), EC 3.2.-.-, 4.2.1.70
   ribose-5-phosphate_C5H10O8P + Uracil <=> H2O_H2O + Pseudouridine 5'-phosphate  (cytosol)

5. Deoxycytidine aminohydrolase (rxn01800), EC 3.5.4.14, 3.5.4.5
   H2O_H2O + H+ + Deoxycytidine <=> NH3_H4N + Deoxyuridine  (cytosol)

6. ATP:deoxyuridine 5'-phosphotransferase (rxn01518), EC 2.7.1.21
   ATP_C10H13N5O13P3 + Deoxyuridine => dUMP_C9H12N2O8P + ADP_C10H13N5O10P2  (cytosol)

7. ATP:uridine 5'-phosphotransferase (rxn00709), EC 2.7.1.48
   ATP_C10H13N5O13P3 + Uridine <=> UMP_C9H12N2O9P + ADP_C10H13N5O10P2  (cytosol)

8. ATP:nucleoside-phosphate phosphotransferase (rxn00119), EC 2.7.4.14, 2.7.4.22, 2.7.4.4
   ATP_C10H13N5O13P3 + UMP_C9H12N2O9P <=> ADP_C10H13N5O10P2 + UDP_C9H12N2O12P2  (cytosol)

9. ATP:nucleoside-diphosphate phosphatransferase (rxn01673), EC 2.7.4.6
   dCDP_C9H13N3O10P2 + ATP_C10H13N5O13P3 <=> dCTP_C9H13N3O13P3 + ADP_C10H13N5O10P2  (cytosol)

10. ATP:cytidine 5'-phosphotransferase (rxn00365), EC 2.7.1.-, 2.7.1.213, 2.7.1.48
   Cytidine_C9H13N3O5 + ATP_C10H13N5O13P3 <=> CMP_C9H13N3O8P + ADP_C10H13N5O10P2  (cytosol)

11. ATP:CMP phosphotransferase (rxn01219), EC 2.7.4.14, 2.7.4.25
   ATP_C10H13N5O13P3 + dCMP_C9H13N3O7P <=> dCDP_C9H13N3O10P2 + ADP_C10H13N5O10P2  (cytosol)

12. ATP:nucleoside-diphosphate phosphatransferase (rxn01512), EC 2.7.4.6
   dTDP_C10H14N2O11P2 + ATP_C10H13N5O13P3 <=> TTP_C10H14N2O14P3 + ADP_C10H13N5O10P2  (cytosol)

13. ATP:dTMP phosphotransferase (rxn01517), EC 2.7.4.4, 2.7.4.9
   ATP_C10H13N5O13P3 + dUMP_C9H12N2O8P <=> ADP_C10H13N5O10P2 + dUDP_C9H12N2O11P2  (cytosol)

14. UTP:ammonia ligase(ADP-forming) (rxn00410), EC 6.3.4.2
   UTP_C9H12N2O15P3 + NH3_H4N + ATP_C10H13N5O13P3 <=> 2 H+ + CTP_C9H13N3O14P3 + Phosphate_HO4P + ADP_C10H13N5O10P2  (cytosol)

15. ATP:nucleoside-diphosphate phosphatransferase (rxn00409), EC 2.7.4.6
   ATP_C10H13N5O13P3 + CDP_C9H13N3O11P2 <=> CTP_C9H13N3O14P3 + ADP_C10H13N5O10P2  (cytosol)

16. ATP:thymidine 5'-phosphotransferase (rxn01143), EC 2.7.1.21
   Thymidine + ATP_C10H13N5O13P3 <=> dTMP_C10H14N2O8P + ADP_C10H13N5O10P2  (cytosol)

17. 5,10-Methylenetetrahydrofolate:dUMP C-methyltransferase (rxn01520), EC 2.1.1.45
   dUMP_C9H12N2O8P + 5-10-Methylenetetrahydrofolate_C20H21N7O6 <=> Dihydrofolate_C19H19N7O6 + dTMP_C10H14N2O8P  (cytosol)

18. ATP:dTMP phosphotransferase (rxn01513), EC 2.7.4.12, 2.7.4.13, 2.7.4.9
   ATP_C10H13N5O13P3 + dTMP_C10H14N2O8P => dTDP_C10H14N2O11P2 + ADP_C10H13N5O10P2  (cytosol)

19. dTTP:uridine 5'-phosphotransferase (rxn01516), EC 2.7.1.48
   TTP_C10H14N2O14P3 + Uridine <=> dTDP_C10H14N2O11P2 + UMP_C9H12N2O9P  (cytosol)

20. GTP:uridine 5'-phosphotransferase (rxn00713), EC 2.7.1.48
   GTP_C10H13N5O14P3 + Uridine <=> GDP_C10H13N5O11P2 + UMP_C9H12N2O9P  (cytosol)

21. GTP:cytidine 5'-phosphotransferase (rxn00369), EC 2.7.1.-, 2.7.1.48
   Cytidine_C9H13N3O5 + GTP_C10H13N5O14P3 <=> GDP_C10H13N5O11P2 + CMP_C9H13N3O8P  (cytosol)

22. ITP:cytidine 5'-phosphotransferase (rxn00707), EC 2.7.1.48
   Cytidine_C9H13N3O5 + ITP_C10H12N4O14P3 <=> IDP_C10H12N4O11P2 + CMP_C9H13N3O8P  (cytosol)

23. ATP:CMP phosphotransferase (rxn00364), EC 2.7.4.14, 2.7.4.25
   ATP_C10H13N5O13P3 + CMP_C9H13N3O8P => ADP_C10H13N5O10P2 + CDP_C9H13N3O11P2  (cytosol)

24. 2'-Deoxycytidine diphosphate:oxidized-thioredoxin 2'-oxidoreductase (rxn06076), EC 1.17.4.1
   dCDP_C9H13N3O10P2 + H2O_H2O + trdox_C6H7NO2R2S2 <=> trdrd_C6H9NO2R2S2 + CDP_C9H13N3O11P2  (cytosol)

25. 2'-Deoxyuridine 5'-diphosphate:oxidized-thioredoxin (rxn06075), EC 1.17.4.1
   H2O_H2O + trdox_C6H7NO2R2S2 + dUDP_C9H12N2O11P2 <=> trdrd_C6H9NO2R2S2 + UDP_C9H12N2O12P2  (cytosol)

26. TRDR (rxn05289), EC 1.6.4.5, 1.8.1.9
   H+ + trdox_C6H7NO2R2S2 + NADPH_C21H27N7O17P3 <=> NADP_C21H26N7O17P3 + trdrd_C6H9NO2R2S2  (cytosol)

27. ATP:nucleoside-diphosphate phosphatransferase (rxn00117), EC 2.7.4.6
   ATP_C10H13N5O13P3 + UDP_C9H12N2O12P2 => UTP_C9H12N2O15P3 + ADP_C10H13N5O10P2  (cytosol)

28. UTP:cytidine 5'-phosphotransferase (rxn00368), EC 2.7.1.48
   UTP_C9H12N2O15P3 + Cytidine_C9H13N3O5 <=> CMP_C9H13N3O8P + UDP_C9H12N2O12P2  (cytosol)

29. Cytidine-5'-monophosphate phosphohydrolase (rxn00363), EC 3.1.3.5, 3.1.3.91
   H2O_H2O + CMP_C9H13N3O8P => Cytidine_C9H13N3O5 + H+ + Phosphate_HO4P  (cytosol)

30. dCTP:cytidine 5'-phosphotransferase (rxn01705), EC 2.7.1.48
   Cytidine_C9H13N3O5 + dCTP_C9H13N3O13P3 <=> dCDP_C9H13N3O10P2 + CMP_C9H13N3O8P  (cytosol)

31. Cytidine aminohydrolase (rxn01368), EC 3.5.4.5
   Cytidine_C9H13N3O5 + H2O_H2O + H+ => NH3_H4N + Uridine  (cytosol)

32. ITP:uridine 5'-phosphotransferase (rxn00715), EC 2.7.1.48
   Uridine + ITP_C10H12N4O14P3 <=> IDP_C10H12N4O11P2 + UMP_C9H12N2O9P  (cytosol)

33. Uridine 5'-monophosphate phosphohydrolase (rxn00708), EC 3.1.3.5
   H2O_H2O + UMP_C9H12N2O9P => H+ + Phosphate_HO4P + Uridine  (cytosol)

34. Uridine:orthophosphate ribosyltransferase (rxn01366), EC 2.4.2.2, 2.4.2.3
   H+ + Phosphate_HO4P + Uridine <=> Uracil + Ribose 1-phosphate  (cytosol)

35. deoxyuridine:orthophosphate 2-deoxy-D-ribosyltransferase (rxn01799), EC 2.4.2.1, 2.4.2.23, 2.4.2.3
   H+ + Deoxyuridine + Phosphate_HO4P <=> Uracil + deoxyribose-1-phosphate_C5H10O7P  (cytosol)

36. UTP:ammonia ligase(ADP-forming) (rxn00412), EC 6.3.4.2
   UTP_C9H12N2O15P3 + H2O_H2O + ATP_C10H13N5O13P3 + L-Glutamine => L-Glutamate_C5H8NO4 + 2 H+ + CTP_C9H13N3O14P3 + Phosphate_HO4P + ADP_C10H13N5O10P2  (cytosol)

37. CTP aminohydrolase (rxn00407), EC 3.5.4.13
   H2O_H2O + H+ + CTP_C9H13N3O14P3 => UTP_C9H12N2O15P3 + NH3_H4N  (cytosol)

38. Uridine triphosphate pyrophosphohydrolase (rxn00463), EC 3.6.1.19, 3.6.1.8
   UTP_C9H12N2O15P3 + H2O_H2O => PPi_H2O7P2 + UMP_C9H12N2O9P  (cytosol)

39. Thymidylate 5'-phosphohydrolase (rxn01145), EC 3.1.3.35, 3.1.3.5
   H2O_H2O + dTMP_C10H14N2O8P => Thymidine + H+ + Phosphate_HO4P  (cytosol)

40. ATP:nucleoside-diphosphate phosphatransferase (rxn01678), EC 2.7.4.6
   ATP_C10H13N5O13P3 + dUDP_C9H12N2O11P2 => dUTP_C9H12N2O14P3 + ADP_C10H13N5O10P2  (cytosol)

41. dUTP nucleotidohydrolase (rxn01519), EC 3.6.1.19, 3.6.1.23
   H2O_H2O + dUTP_C9H12N2O14P3 => PPi_H2O7P2 + dUMP_C9H12N2O8P  (cytosol)

42. 5'-nucleotidase (dUMP) (rxn01521), EC 3.1.3.5
   H2O_H2O + dUMP_C9H12N2O8P => H+ + Deoxyuridine + Phosphate_HO4P  (cytosol)

43. dCTP aminohydrolase (rxn01672), EC 3.5.4.13
   H2O_H2O + H+ + dCTP_C9H13N3O13P3 => dUTP_C9H12N2O14P3 + NH3_H4N  (cytosol)

44. P1,P4-Bis(5'-nucleosyl)-tetraphosphate nucleotidohydrolase (rxn00714), EC 3.6.1.17
   H2O_H2O + UppppU_C18H22N4O23P4 => UTP_C9H12N2O15P3 + UMP_C9H12N2O9P  (cytosol)

45. (S)-Dihydroorotate amidohydrolase (rxn01465), EC 3.5.2.3
   H2O_H2O + S-Dihydroorotate_C5H5N2O4 <=> H+ + N-Carbamoyl-L-aspartate_C5H6N2O5  (cytosol)

46. 2'-Deoxycytidine 5'-monophosphate phosphohydrolase (rxn01218), EC 3.1.3.-, 3.1.3.5
   H2O_H2O + dCMP_C9H13N3O7P => H+ + Deoxycytidine + Phosphate_HO4P  (cytosol)

47. UDPglucose pyrophosphohydrolase (rxn00212), EC 3.6.1.45, 3.6.1.8, 3.6.1.9
   H2O_H2O + UDP-glucose_C15H22N2O17P2 => Glucose-1-phosphate_C6H12O9P + UMP_C9H12N2O9P  (cytosol)

48. Carbon-dioxide:L-glutamine amido-ligase (ADP-forming, (rxn00414), EC 6.3.5.5
   H2O_H2O + 2 ATP_C10H13N5O13P3 + L-Glutamine + H2CO3_CHO3 => L-Glutamate_C5H8NO4 + H+ + Phosphate_HO4P + 2 ADP_C10H13N5O10P2 + Carbamoylphosphate_CH3NO5P  (cytosol)

49. Carbamoyl-phosphate:L-aspartate carbamoyltransferase (rxn01018), EC 2.1.3.2
   L-Aspartate_C4H6NO4 + Carbamoylphosphate_CH3NO5P => 2 H+ + N-Carbamoyl-L-aspartate_C5H6N2O5 + Phosphate_HO4P  (cytosol)

50. (S)-Dihydroorotate:oxygen oxidoreductase (rxn01360), EC 1.3.3.1, 1.3.98.1
   O2 + S-Dihydroorotate_C5H5N2O4 => Orotate_C5H3N2O4 + H2O2_H2O2  (cytosol)